# Lipoic acid metabolism - Enterobacter cloacae subsp. cloacae ATCC 13047
KEGG pathway enc00785
Organism: Enterobacter cloacae subsp. cloacae ATCC 13047 (Prokaryotes > Bacteria > Enterobacteria > Enterobacter)
The steps and any description are KEGG's general ones. This genome's genes are matched to them by orthology.
Class: Metabolism > Metabolism of cofactors and vitamins

Pyruvate oxidation, pyruvate => acetyl-CoA (module M00307, complete in this genome)
(1) Pyruvate + Thiamin diphosphate => 2-(alpha-Hydroxyethyl)thiamine diphosphate. Pyruvate + Thiamin diphosphate <=> 2-(alpha-Hydroxyethyl)thiamine diphosphate + CO2 (R00014, EC 1.2.4.1). Catalysed by pyruvate dehydrogenase E1 component: aceE (ECL_00913).
(2) 2-(alpha-Hydroxyethyl)thiamine diphosphate + Enzyme N6-(lipoyl)lysine <=> [Dihydrolipoyllysine-residue acetyltransferase] S-acetyldihydrolipoyllysine + Thiamin diphosphate (R03270, EC 1.2.4.1). Catalysed by pyruvate dehydrogenase E1 component: aceE.
(3) [Dihydrolipoyllysine-residue acetyltransferase] S-acetyldihydrolipoyllysine => Acetyl-CoA + Enzyme N6-(dihydrolipoyl)lysine. Acetyl-CoA + Enzyme N6-(dihydrolipoyl)lysine <=> CoA + [Dihydrolipoyllysine-residue acetyltransferase] S-acetyldihydrolipoyllysine (R02569, EC 2.3.1.12). Catalysed by pyruvate dehydrogenase E2 component (dihydrolipoyllysine-residue acetyltransferase): aceF (ECL_00914).
Alternative to steps 1-3: Pyruvate => Acetyl-CoA. Pyruvate + CoA + NAD+ <=> Acetyl-CoA + CO2 + NADH + H+ (R00209, EC 1.2.1.104). Catalysed by pyruvate dehydrogenase E1 component: aceE; dihydrolipoyl dehydrogenase: lpd (ECL_00915); pyruvate dehydrogenase E2 component (dihydrolipoyllysine-residue acetyltransferase): aceF. Alternatively: 2 Reduced ferredoxin + Acetyl-CoA + CO2 + 2 H+ <=> 2 Oxidized ferredoxin + Pyruvate + CoA (R01196, EC 1.2.7.1). Catalysed by pyruvate-ferredoxin/flavodoxin oxidoreductase: ECL_01839. Alternatively: Pyruvate + CoA + Oxidized flavodoxin <=> Acetyl-CoA + CO2 + Reduced flavodoxin (R10866, EC 1.2.8.1). Catalysed by pyruvate-ferredoxin/flavodoxin oxidoreductase: ECL_01839.
(4) Enzyme N6-(dihydrolipoyl)lysine <=> Enzyme N6-(lipoyl)lysine. Enzyme N6-(dihydrolipoyl)lysine + NAD+ <=> Enzyme N6-(lipoyl)lysine + NADH + H+ (R07618, EC 1.8.1.4). Catalysed by dihydrolipoyl dehydrogenase: lpd.

Lipoic acid biosynthesis, plants and bacteria, octanoyl-ACP => dihydrolipoyl-E2/H (module M00881, complete in this genome)
(1) Octanoyl-[acp] => [Lipoyl-carrier protein E2]-N6-octanoyl-L-lysine. Octanoyl-[acp] + Lipoyl-carrier protein E2 <=> [Lipoyl-carrier protein E2]-N6-octanoyl-L-lysine + Acyl-carrier protein (R12427, EC 2.3.1.181). Catalysed by lipoyl(octanoyl) transferase: ECL_03065.
(2) [Lipoyl-carrier protein E2]-N6-octanoyl-L-lysine => Enzyme N6-(dihydrolipoyl)lysine. [Lipoyl-carrier protein E2]-N6-octanoyl-L-lysine + [Fe-S] cluster scaffold protein carrying a [4Fe-4S]2+ cluster + 2 S-Adenosyl-L-methionine + 2 Reduced [2Fe-2S] ferredoxin + 8 H+ <=> Enzyme N6-(dihydrolipoyl)lysine + [Fe-S] cluster scaffold protein + 2 Hydrogen sulfide + 4 Fe2+ + 2 L-Methionine + 2 5'-Deoxyadenosine + 2 Oxidized [2Fe-2S] ferredoxin (R12423, EC 2.8.1.8). Catalysed by lipoyl synthase: ECL_03067.
(3) From the substrate of step 1: Octanoyl-[acp] => [Glycine cleavage system H]-N6-octanoyl-L-lysine. Octanoyl-[acp] + Glycine cleavage system H <=> [Glycine cleavage system H]-N6-octanoyl-L-lysine + Acyl-carrier protein (R12428, EC 2.3.1.181). Catalysed by lipoyl(octanoyl) transferase: ECL_03065.
(4) [Glycine cleavage system H]-N6-octanoyl-L-lysine => Dihydrolipoylprotein. [Glycine cleavage system H]-N6-octanoyl-L-lysine + [Fe-S] cluster scaffold protein carrying a [4Fe-4S]2+ cluster + 2 S-Adenosyl-L-methionine + 2 Reduced [2Fe-2S] ferredoxin + 8 H+ <=> Dihydrolipoylprotein + [Fe-S] cluster scaffold protein + 2 Hydrogen sulfide + 4 Fe2+ + 2 L-Methionine + 2 5'-Deoxyadenosine + 2 Oxidized [2Fe-2S] ferredoxin (R12424, EC 2.8.1.8). Catalysed by lipoyl synthase: ECL_03067.

Glycine cleavage system (module M00621, complete in this genome)
(1) Glycine + Lipoylprotein <=> [Protein]-S8-aminomethyldihydrolipoyllysine + CO2 (R03425, EC 1.4.4.2). Catalysed by glycine cleavage system P protein (glycine dehydrogenase): ECL_04230.
(2) [Protein]-S8-aminomethyldihydrolipoyllysine + Tetrahydrofolate <=> Dihydrolipoylprotein + 5,10-Methylenetetrahydrofolate + Ammonia (R04125, EC 2.1.2.10). Catalysed by glycine cleavage system T protein (aminomethyltransferase): ECL_04232.
(3) Dihydrolipoylprotein <=> Lipoylprotein. Dihydrolipoylprotein + NAD+ <=> Lipoylprotein + NADH + H+ (R03815, EC 1.8.1.4). Catalysed by dihydrolipoyl dehydrogenase: lpd.
(4) From the substrate of step 2: Glycine + Tetrahydrofolate => Ammonia + 5,10-Methylenetetrahydrofolate. Glycine + Tetrahydrofolate + NAD+ <=> 5,10-Methylenetetrahydrofolate + Ammonia + CO2 + NADH + H+ (R01221, EC 1.4.1.27). Catalysed by glycine cleavage system P protein (glycine dehydrogenase): ECL_04230; dihydrolipoyl dehydrogenase: lpd; glycine cleavage system T protein (aminomethyltransferase): ECL_04232; glycine cleavage system H protein: ECL_04231.

Further reactions
2-Oxoglutarate + Thiamin diphosphate => 3-Carboxy-1-hydroxypropyl-ThPP. 2-Oxoglutarate + Thiamin diphosphate <=> 3-Carboxy-1-hydroxypropyl-ThPP + CO2 (R00621, EC 1.2.4.2). Catalysed by 2-oxoglutarate dehydrogenase E1 component: sucA (ECL_03006), sucA (ECL_03007).
3-Carboxy-1-hydroxypropyl-ThPP + Enzyme N6-(lipoyl)lysine <=> [Dihydrolipoyllysine-residue succinyltransferase] S-succinyldihydrolipoyllysine + Thiamin diphosphate (R03316, EC 1.2.4.2). Catalysed by 2-oxoglutarate dehydrogenase E1 component: sucA.
[Dihydrolipoyllysine-residue succinyltransferase] S-glutaryldihydrolipoyllysine => Enzyme N6-(dihydrolipoyl)lysine + Glutaryl-CoA. Glutaryl-CoA + Enzyme N6-(dihydrolipoyl)lysine <=> CoA + [Dihydrolipoyllysine-residue succinyltransferase] S-glutaryldihydrolipoyllysine (R02571, EC 2.3.1.61). Catalysed by 2-oxoglutarate dehydrogenase E2 component (dihydrolipoamide succinyltransferase): sucB (ECL_03005).
[Dihydrolipoyllysine-residue succinyltransferase] S-succinyldihydrolipoyllysine => Succinyl-CoA + Enzyme N6-(dihydrolipoyl)lysine. Succinyl-CoA + Enzyme N6-(dihydrolipoyl)lysine <=> CoA + [Dihydrolipoyllysine-residue succinyltransferase] S-succinyldihydrolipoyllysine (R02570, EC 2.3.1.61). Catalysed by 2-oxoglutarate dehydrogenase E2 component (dihydrolipoamide succinyltransferase): sucB.
(R)-Lipoate => Lipoyl-AMP. ATP + (R)-Lipoate <=> Diphosphate + Lipoyl-AMP (R07770, EC 6.3.1.20). Catalysed by lipoate---protein ligase: ECL_00797.
Octanoic acid => [Lipoyl-carrier protein E2]-N6-octanoyl-L-lysine. ATP + Octanoic acid + Lipoyl-carrier protein E2 <=> [Lipoyl-carrier protein E2]-N6-octanoyl-L-lysine + AMP + Diphosphate (R12429, EC 6.3.1.20). Catalysed by lipoate---protein ligase: ECL_00797.
(R)-Lipoate => Lipoylprotein. ATP + (R)-Lipoate + Glycine cleavage system H <=> Lipoylprotein + AMP + Diphosphate (R12433, EC 6.3.1.20). Catalysed by lipoate---protein ligase: ECL_00797.
Dihydrolipoate => Dihydrolipoyl-AMP. ATP + Dihydrolipoate <=> Dihydrolipoyl-AMP + Diphosphate (R12434). Catalysed by lipoate---protein ligase: ECL_00797.
(R)-Lipoate => Enzyme N6-(lipoyl)lysine. ATP + (R)-Lipoate + Lipoyl-carrier protein E2 <=> Enzyme N6-(lipoyl)lysine + AMP + Diphosphate (R12449, EC 6.3.1.20). Catalysed by lipoate---protein ligase: ECL_00797.

Modules complete in this genome
Glycine cleavage system (M00621)
Pyruvate oxidation, pyruvate => acetyl-CoA (M00307)
Lipoic acid biosynthesis, plants and bacteria, octanoyl-ACP => dihydrolipoyl-E2/H (M00881)
